bja00052 bja00500 bja00520 in an organism or community that the file does not name
Subsystem of USDA110_model (diCenzo-Lab/011_2023_Soybean_FBA), a genome-scale metabolic model of an organism or community that the file does not name. It holds 3 reactions and 5 genes.

- H+ + UTP + D-Glucose 1-phosphate <-> Diphosphate + UDPglucose in the cytoplasm. UTP:alpha-D-glucose-1-phosphate uridylyltransferase (EC 2.7.7.9), encoded by blr1499.
- ATP + alpha-D-Glucose -> ADP + alpha-D-Glucose 6-phosphat in the cytoplasm. ATP:alpha-D-glucose 6-phosphotransferase (EC 2.7.1.2), encoded by blr4550 or blr4658.
- H+ + D-Glucose 1-phosphate <-> alpha-D-Glucose 6-phosphat in the cytoplasm. alpha-D-Glucose 1-phosphate 1,6-phosphomutase (EC 5.4.2.2), encoded by bll8126 or blr2389.

Genes: blr1499, blr4550, blr4658, bll8126, blr2389